# Metabolic pathways - Klebsiella pneumoniae 30684/NJST258_2 (part 11 of 11)
KEGG pathway kps01100
Organism: Klebsiella pneumoniae 30684/NJST258_2 (Prokaryotes > Bacteria > Enterobacteria > Klebsiella)
The steps and any description are KEGG's general ones. This genome's genes are matched to them by orthology.

## Further reactions
  MurAc(oyl-L-Ala-D-gamma-Glu-L-Lys-D-Ala-D-Ala)-diphospho-undecaprenol <=> Undecaprenyl-diphospho-N-acetylmuramoyl-(N-acetylglucosamine)-L-alanyl-gamma-D-glutamyl-L-lysyl-D-alanyl-D-alanine. MurAc(oyl-L-Ala-D-gamma-Glu-L-Lys-D-Ala-D-Ala)-diphospho-undecaprenol + UDP-N-acetyl-alpha-D-glucosamine <=> Undecaprenyl-diphospho-N-acetylmuramoyl-(N-acetylglucosamine)-L-alanyl-gamma-D-glutamyl-L-lysyl-D-alanyl-D-alanine + UDP (R05662, EC 2.4.1.227). Catalysed by UDP-N-acetylglucosamine--N-acetylmuramyl-(pentapeptide) pyrophosphoryl-undecaprenol N-acetylglucosamine transferase: KPNJ2_04594.
  XTP <=> Xanthosine 5'-phosphate. XTP + H2O <=> Xanthosine 5'-phosphate + Diphosphate (R02720, EC 3.6.1.66). Catalysed by XTP/dITP diphosphohydrolase: KPNJ2_00875.
  L-Sorbose <=> Sorbose 1-phosphate. Protein N(pi)-phospho-L-histidine + L-Sorbose <=> Protein histidine + Sorbose 1-phosphate (R04076, EC 2.7.1.206). Catalysed by sorbose PTS system EIIA component: KPNJ2_05185; sorbose PTS system EIIB component: KPNJ2_05186; sorbose PTS system EIIC component: KPNJ2_05187; sorbose PTS system EIID component: KPNJ2_05188.
  Pantetheine <=> Pantetheine 4'-phosphate. ATP + Pantetheine <=> ADP + Pantetheine 4'-phosphate (R02971, EC 2.7.1.33). Catalysed by type I pantothenate kinase: KPNJ2_00452.
  3-Mercaptolactate <=> Mercaptopyruvate. 3-Mercaptolactate + NAD+ <=> Mercaptopyruvate + NADH + H+ (R03104, EC 1.1.1.27). Catalysed by L-lactate dehydrogenase: KPNJ2_02835.
  UDP-N-acetylmuramoyl-L-alanine <=> UDP-N-acetylmuramate. ATP + UDP-N-acetylmuramate + L-Alanine <=> ADP + Orthophosphate + UDP-N-acetylmuramoyl-L-alanine (R03193, EC 6.3.2.8). Catalysed by UDP-N-acetylmuramate--alanine ligase: KPNJ2_04593.
  O-Acetyl-L-homoserine <=> L-Cystathionine. O-Acetyl-L-homoserine + L-Cysteine <=> L-Cystathionine + Acetate (R03217, EC 2.5.1.48). Catalysed by cystathionine gamma-synthase: KPNJ2_05318.
  3-Hydroxyphenylacetate <=> 3,4-Dihydroxyphenylacetate. 3-Hydroxyphenylacetate + Oxygen + NADH + H+ <=> 3,4-Dihydroxyphenylacetate + NAD+ + H2O (R03299, EC 1.14.14.9). Catalysed by 4-hydroxyphenylacetate 3-monooxygenase: KPNJ2_04780; flavin reductase (NADH): KPNJ2_04781.
  2-Carboxy-2,5-dihydro-5-oxofuran-2-acetate <=> 3-Carboxy-cis,cis-muconate (R03307, EC 5.5.1.2). Catalysed by 3-carboxy-cis,cis-muconate cycloisomerase: KPNJ2_02942.
  3-Carboxy-cis,cis-muconate <=> 3,4-Dihydroxybenzoate. 3,4-Dihydroxybenzoate + Oxygen <=> 3-Carboxy-cis,cis-muconate (R01631, EC 1.13.11.3). Catalysed by protocatechuate 3,4-dioxygenase, alpha subunit: KPNJ2_02479; protocatechuate 3,4-dioxygenase, beta subunit: KPNJ2_02480.
  (R)-3-(4-Hydroxyphenyl)lactate <=> 3-(4-Hydroxyphenyl)pyruvate. (R)-3-(4-Hydroxyphenyl)lactate + NAD+ <=> 3-(4-Hydroxyphenyl)pyruvate + NADH + H+ (R03337, EC 1.1.1.237). Catalysed by hydroxycarboxylate dehydrogenase B: KPNJ2_02334.
  (R)-3-(4-Hydroxyphenyl)lactate <=> 3-(4-Hydroxyphenyl)pyruvate. (R)-3-(4-Hydroxyphenyl)lactate + NADP+ <=> 3-(4-Hydroxyphenyl)pyruvate + NADPH + H+ (R03339, EC 1.1.1.237). Catalysed by hydroxycarboxylate dehydrogenase B: KPNJ2_02334.
  3-(2,3-Dihydroxyphenyl)propanoate <=> 2-Hydroxy-6-oxonona-2,4-diene-1,9-dioate. 3-(2,3-Dihydroxyphenyl)propanoate + Oxygen <=> 2-Hydroxy-6-oxonona-2,4-diene-1,9-dioate (R04376, EC 1.13.11.16). Catalysed by 2,3-dihydroxyphenylpropionate 1,2-dioxygenase: KPNJ2_02301.
  2-Carboxy-2,5-dihydro-5-oxofuran-2-acetate <=> 2-Oxo-2,3-dihydrofuran-5-acetate. 2-Carboxy-2,5-dihydro-5-oxofuran-2-acetate <=> 2-Oxo-2,3-dihydrofuran-5-acetate + CO2 (R03470, EC 4.1.1.44). Catalysed by 4-carboxymuconolactone decarboxylase: KPNJ2_00955, KPNJ2_02819, KPNJ2_02940, KPNJ2_05314.
  2',3'-Cyclic AMP <=> 3'-AMP. 2',3'-Cyclic AMP + H2O <=> 3'-AMP (R03537, EC 3.1.4.16). Catalysed by 2',3'-cyclic-nucleotide 2'-phosphodiesterase / 3'-nucleotidase: KPNJ2_04969.
  3'-AMP <=> Adenosine. 3'-AMP + H2O <=> Adenosine + Orthophosphate (R01562, EC 3.1.3.6). Catalysed by 2',3'-cyclic-nucleotide 2'-phosphodiesterase / 3'-nucleotidase: KPNJ2_04969; 5'/3'-nucleotidase: KPNJ2_01164.
  2',3'-Cyclic UMP <=> 3'-UMP. 2',3'-Cyclic UMP + H2O <=> 3'-UMP (R03538, EC 3.1.4.16). Catalysed by 2',3'-cyclic-nucleotide 2'-phosphodiesterase / 3'-nucleotidase: KPNJ2_04969.
  3'-UMP <=> Uridine. 3'-UMP + H2O <=> Uridine + Orthophosphate (R01877, EC 3.1.3.6). Catalysed by 2',3'-cyclic-nucleotide 2'-phosphodiesterase / 3'-nucleotidase: KPNJ2_04969; 5'/3'-nucleotidase: KPNJ2_01164.
  Carbamate <=> Carbamoyl phosphate. ATP + Carbamate <=> ADP + Carbamoyl phosphate (R01395, EC 6.3.5.5). Catalysed by carbamoyl-phosphate synthase large subunit: KPNJ2_04652; carbamoyl-phosphate synthase small subunit: KPNJ2_04653.
  D-Allulose 6-phosphate <=> D-Fructose 6-phosphate (R09031, EC 5.1.3.-). Catalysed by D-allulose-6-phosphate 3-epimerase: KPNJ2_02705, KPNJ2_02755.
  L-Selenocysteine <=> L-Alanine + Hydrogen selenide. L-Selenocysteine + Reduced acceptor <=> Hydrogen selenide + L-Alanine + Acceptor (R03599, EC 4.4.1.16). Catalysed by cysteine desulfurase / selenocysteine lyase: KPNJ2_02283.
  Hydrogen selenide <=> Selenophosphoric acid. ATP + Hydrogen selenide + H2O <=> AMP + Selenophosphoric acid + Orthophosphate (R03595, EC 2.7.9.3). Catalysed by selenide, water dikinase: KPNJ2_03294.
  Selenophosphoric acid <=> L-Selenocysteinyl-tRNA(Sec). L-Seryl-tRNA(Sec) + Selenophosphoric acid <=> L-Selenocysteinyl-tRNA(Sec) + Orthophosphate (R08219, EC 2.9.1.1). Catalysed by L-seryl-tRNA(Ser) seleniumtransferase: KPNJ2_00181, KPNJ2_04931.
  Linoleate <=> Phosphatidylcholine. Phosphatidylcholine + H2O <=> 1-Acyl-sn-glycero-3-phosphocholine + Linoleate (R07064, EC 3.1.1.4). Catalysed by phospholipase A1/A2: KPNJ2_05236.
  Glutaminyl-tRNA <=> L-Glutamine. ATP + L-Glutamine + tRNA(Gln) <=> AMP + Diphosphate + Glutaminyl-tRNA (R03652, EC 6.1.1.18). Catalysed by glutaminyl-tRNA synthetase: KPNJ2_03868.
  Aminoacetone <=> Methylglyoxal. Aminoacetone + H2O + Oxygen <=> Methylglyoxal + Ammonia + Hydrogen peroxide (R02529, EC 1.4.3.21). Catalysed by primary-amine oxidase: KPNJ2_03031.
  Phylloquinone <=> Phylloquinol. Phylloquinone + NADH + H+ <=> Phylloquinol + NAD+ (R03816, EC 1.6.5.2). Catalysed by NAD(P)H dehydrogenase (quinone): KPNJ2_04805; NAD(P)H dehydrogenase (quinone): KPNJ2_03488; NAD(P)H dehydrogenase (quinone): KPNJ2_04971.
  2',3'-Cyclic CMP <=> 3'-CMP. 2',3'-Cyclic CMP + H2O <=> 3'-CMP (R03929, EC 3.1.4.16). Catalysed by 2',3'-cyclic-nucleotide 2'-phosphodiesterase / 3'-nucleotidase: KPNJ2_04969.
  3'-CMP <=> Cytidine. 3'-CMP + H2O <=> Cytidine + Orthophosphate (R02370, EC 3.1.3.6). Catalysed by 2',3'-cyclic-nucleotide 2'-phosphodiesterase / 3'-nucleotidase: KPNJ2_04969; 5'/3'-nucleotidase: KPNJ2_01164.
  3-Hydroxyisovaleryl-CoA <=> 3-Methylcrotonyl-CoA. 3-Hydroxyisovaleryl-CoA <=> 3-Methylcrotonyl-CoA + H2O (R04137, EC 4.2.1.17). Catalysed by enoyl-CoA hydratase: KPNJ2_03023; 3-hydroxyacyl-CoA dehydrogenase / enoyl-CoA hydratase / 3-hydroxybutyryl-CoA epimerase: KPNJ2_01584; 3-hydroxyacyl-CoA dehydrogenase / enoyl-CoA hydratase / 3-hydroxybutyryl-CoA epimerase / enoyl-CoA isomerase: KPNJ2_05210.
  2-Aminoethylphosphonate <=> Phosphonoacetaldehyde. 2-Aminoethylphosphonate + Pyruvate <=> Phosphonoacetaldehyde + L-Alanine (R04152, EC 2.6.1.37). Catalysed by 2-aminoethylphosphonate-pyruvate transaminase: KPNJ2_00046.
  alpha-D-Galactosyl-(1->4)-beta-D-galactosyl-(1->4)-beta-D-glucosyl-(1<->1)-ceramide <=> Lactosylceramide. alpha-D-Galactosyl-(1->4)-beta-D-galactosyl-(1->4)-beta-D-glucosyl-(1<->1)-ceramide + H2O <=> D-Galactose + Lactosylceramide (R03618, EC 3.2.1.22). Catalysed by alpha-galactosidase: KPNJ2_05075; alpha-galactosidase: KPNJ2_05350.
  (2S,3S)-3-Hydroxy-2-methylbutanoyl-CoA <=> 2-Methylacetoacetyl-CoA. (2S,3S)-3-Hydroxy-2-methylbutanoyl-CoA + NAD+ <=> 2-Methylacetoacetyl-CoA + NADH + H+ (R04203, EC 1.1.1.35). Catalysed by 3-hydroxyacyl-CoA dehydrogenase / enoyl-CoA hydratase / 3-hydroxybutyryl-CoA epimerase: KPNJ2_01584; 3-hydroxyacyl-CoA dehydrogenase / enoyl-CoA hydratase / 3-hydroxybutyryl-CoA epimerase / enoyl-CoA isomerase: KPNJ2_05210.
  (2S,3S)-3-Hydroxy-2-methylbutanoyl-CoA <=> 2-Methylbut-2-enoyl-CoA. (2S,3S)-3-Hydroxy-2-methylbutanoyl-CoA <=> 2-Methylbut-2-enoyl-CoA + H2O (R04204, EC 4.2.1.17). Catalysed by enoyl-CoA hydratase: KPNJ2_03023; 3-hydroxyacyl-CoA dehydrogenase / enoyl-CoA hydratase / 3-hydroxybutyryl-CoA epimerase: KPNJ2_01584; 3-hydroxyacyl-CoA dehydrogenase / enoyl-CoA hydratase / 3-hydroxybutyryl-CoA epimerase / enoyl-CoA isomerase: KPNJ2_05210.
  (1E)-4-Oxobut-1-ene-1,2,4-tricarboxylate <=> (1E,3E)-4-Hydroxybuta-1,3-diene-1,2,4-tricarboxylate (R07839, EC 5.3.2.8). Catalysed by 4-oxalomesaconate tautomerase: KPNJ2_00064.
  4-Hydroxyphenylethanol <=> 4-Hydroxyphenylacetaldehyde. 4-Hydroxyphenylethanol + NAD+ <=> 4-Hydroxyphenylacetaldehyde + NADH + H+ (R04304, EC 1.1.1.90). Catalysed by aryl-alcohol dehydrogenase: KPNJ2_02483.
  4-Carboxy-4-hydroxy-2-oxoadipate <=> (1E)-4-Oxobut-1-ene-1,2,4-tricarboxylate. 4-Carboxy-4-hydroxy-2-oxoadipate <=> (1E)-4-Oxobut-1-ene-1,2,4-tricarboxylate + H2O (R04478, EC 4.2.1.83). Catalysed by 4-oxalomesaconate hydratase: KPNJ2_00062.
  3-(3-Hydroxyphenyl)propanoic acid <=> 3-(2,3-Dihydroxyphenyl)propanoate. 3-(3-Hydroxyphenyl)propanoic acid + Oxygen + NADH + H+ <=> 3-(2,3-Dihydroxyphenyl)propanoate + H2O + NAD+ (R06786, EC 1.14.13.127). Catalysed by 3-(3-hydroxy-phenyl)propionate hydroxylase: KPNJ2_02300.
  Phenylpropanoate <=> cis-3-(Carboxy-ethyl)-3,5-cyclo-hexadiene-1,2-diol. Phenylpropanoate + Oxygen + NADH + H+ <=> cis-3-(Carboxy-ethyl)-3,5-cyclo-hexadiene-1,2-diol + NAD+ (R06782, EC 1.14.12.19). Catalysed by 3-phenylpropionate/trans-cinnamate dioxygenase ferredoxin reductase component: KPNJ2_00902.
  Se-Methyl-L-selenocysteine <=> Methaneselenol. Se-Methyl-L-selenocysteine + H2O <=> Pyruvate + Ammonia + Methaneselenol (R09366, EC 4.4.1.1). Catalysed by cystathionine gamma-lyase: KPNJ2_00798.
  L-Selenocysteine <=> L-Selenocystathionine. O-Phosphorylhomoserine + L-Selenocysteine <=> L-Selenocystathionine + Orthophosphate (R04944, EC 2.5.1.48). Catalysed by cystathionine gamma-synthase: KPNJ2_05318.
  L-Selenocystathionine <=> Selenohomocysteine. L-Selenocystathionine + H2O <=> Selenohomocysteine + Ammonia + Pyruvate (R04941, EC 4.4.1.13). Catalysed by cysteine-S-conjugate beta-lyase: KPNJ2_00780; cysteine-S-conjugate beta-lyase: KPNJ2_02980.
  Selenohomocysteine <=> L-Selenomethionine. Selenohomocysteine + 5-Methyltetrahydropteroyltri-L-glutamate <=> L-Selenomethionine + Tetrahydropteroyltri-L-glutamate (R09365, EC 2.1.1.13, 2.1.1.14). Catalysed by 5-methyltetrahydrofolate--homocysteine methyltransferase: KPNJ2_05192; 5-methyltetrahydropteroyltriglutamate--homocysteine methyltransferase: KPNJ2_02265, KPNJ2_05226.
  L-Selenomethionine <=> Methaneselenol. L-Selenomethionine + H2O <=> Methaneselenol + Ammonia + 2-Oxobutanoate (R04770, EC 4.4.1.1). Catalysed by cystathionine gamma-lyase: KPNJ2_00798.
  L-Selenomethionine <=> Selenomethionyl-tRNA(Met). ATP + L-Selenomethionine + tRNA(Met) <=> AMP + Diphosphate + Selenomethionyl-tRNA(Met) (R04773, EC 6.1.1.10). Catalysed by methionyl-tRNA synthetase: KPNJ2_01766.
  L-Selenocysteine <=> L-Selenocystathionine. O-Succinyl-L-homoserine + L-Selenocysteine <=> L-Selenocystathionine + Succinate (R04946, EC 2.5.1.48). Catalysed by cystathionine gamma-synthase: KPNJ2_05318.
  2',3'-Cyclic GMP <=> Guanosine 3'-phosphate. 2',3'-Cyclic GMP + H2O <=> Guanosine 3'-phosphate (R05135, EC 3.1.4.16). Catalysed by 2',3'-cyclic-nucleotide 2'-phosphodiesterase / 3'-nucleotidase: KPNJ2_04969.
  Guanosine 3'-phosphate <=> Guanosine. Guanosine 3'-phosphate + H2O <=> Guanosine + Orthophosphate (R02148, EC 3.1.3.6). Catalysed by 2',3'-cyclic-nucleotide 2'-phosphodiesterase / 3'-nucleotidase: KPNJ2_04969; 5'/3'-nucleotidase: KPNJ2_01164.
  trans-3-Chloroallyl aldehyde <=> trans-3-Chloro-2-propene-1-ol. trans-3-Chloro-2-propene-1-ol + NAD+ <=> trans-3-Chloroallyl aldehyde + NADH + H+ (R05233, EC 1.1.1.1). Catalysed by alcohol dehydrogenase: KPNJ2_05347; S-(hydroxymethyl)glutathione dehydrogenase / alcohol dehydrogenase: KPNJ2_02475, KPNJ2_05585; acetaldehyde dehydrogenase / alcohol dehydrogenase: KPNJ2_02208; alcohol dehydrogenase, propanol-preferring: KPNJ2_02581.
  cis-3-Chloroallyl aldehyde <=> cis-3-Chloro-2-propene-1-ol. cis-3-Chloro-2-propene-1-ol + NAD+ <=> cis-3-Chloroallyl aldehyde + NADH + H+ (R05234, EC 1.1.1.1). Catalysed by alcohol dehydrogenase: KPNJ2_05347; S-(hydroxymethyl)glutathione dehydrogenase / alcohol dehydrogenase: KPNJ2_02475, KPNJ2_05585; acetaldehyde dehydrogenase / alcohol dehydrogenase: KPNJ2_02208; alcohol dehydrogenase, propanol-preferring: KPNJ2_02581.
  cis-2-Chloro-4-carboxymethylenebut-2-en-1,4-olide <=> 2-Chloromaleylacetate. cis-2-Chloro-4-carboxymethylenebut-2-en-1,4-olide + H2O <=> 2-Chloromaleylacetate (R05511, EC 3.1.1.45). Catalysed by carboxymethylenebutenolidase: KPNJ2_00787, KPNJ2_05225.
  D-Arabitol <=> D-Xylulose. D-Arabitol + NAD+ <=> D-Xylulose + NADH + H+ (R05604, EC 1.1.1.11). Catalysed by D-arabinitol 4-dehydrogenase: KPNJ2_01783.
  D-Galactarate <=> 5-Dehydro-4-deoxy-D-glucarate. D-Galactarate <=> 5-Dehydro-4-deoxy-D-glucarate + H2O (R05608, EC 4.2.1.42). Catalysed by galactarate dehydratase: KPNJ2_00651.
  Reduced riboflavin <=> Riboflavin. Reduced riboflavin + NADP+ <=> Riboflavin + NADPH + H+ (R05707, EC 1.5.1.41). Catalysed by NAD(P)H-flavin reductase: KPNJ2_05212.
  Cobalt-precorrin 3 <=> Cobalt-precorrin 4. Cobalt-precorrin 3 + S-Adenosyl-L-methionine <=> Cobalt-precorrin 4 + S-Adenosyl-L-homocysteine (R05809, EC 2.1.1.131). Catalysed by precorrin-3B C17-methyltransferase / cobalt-factor III methyltransferase: KPNJ2_01085.
  D-Sorbitol <=> Sorbitol 6-phosphate. Protein N(pi)-phospho-L-histidine + D-Sorbitol <=> Protein histidine + Sorbitol 6-phosphate (R05820, EC 2.7.1.198). Catalysed by glucitol/sorbitol PTS system EIIA component: KPNJ2_01232; glucitol/sorbitol PTS system EIIB component: KPNJ2_01233; glucitol/sorbitol PTS system EIIC component: KPNJ2_01234.
  Sorbitol 6-phosphate <=> Sorbose 1-phosphate. Sorbitol 6-phosphate + NADP+ <=> Sorbose 1-phosphate + NADPH + H+ (R03234, EC 1.1.1.-). Catalysed by L-sorbose 1-phosphate reductase: KPNJ2_05189.
  Sorbitol 6-phosphate <=> D-Fructose 6-phosphate. Sorbitol 6-phosphate + NAD+ <=> D-Fructose 6-phosphate + NADH + H+ (R07133, EC 1.1.1.140). Catalysed by sorbitol-6-phosphate 2-dehydrogenase: KPNJ2_01231, KPNJ2_05184.
  L-Allothreonine <=> Glycine. L-Allothreonine <=> Glycine + Acetaldehyde (R06171, EC 4.1.2.48). Catalysed by threonine aldolase: KPNJ2_03610.
  (R,R)-Tartaric acid <=> 2-Hydroxy-3-oxosuccinate. (R,R)-Tartaric acid + NAD+ <=> 2-Hydroxy-3-oxosuccinate + NADH + H+ (R06180, EC 1.1.1.93). Catalysed by tartrate dehydrogenase/decarboxylase / D-malate dehydrogenase: KPNJ2_03241, KPNJ2_03503.
  1-(1-Alkenyl)-sn-glycero-3-phosphoethanolamine <=> O-1-Alk-1-enyl-2-acyl-sn-glycero-3-phosphoethanolamine. O-1-Alk-1-enyl-2-acyl-sn-glycero-3-phosphoethanolamine + H2O <=> 1-(1-Alkenyl)-sn-glycero-3-phosphoethanolamine + Carboxylate (R07379, EC 3.1.1.4). Catalysed by phospholipase A1/A2: KPNJ2_05236.
  (R)-Lipoate <=> Lipoyl-AMP. ATP + (R)-Lipoate <=> Diphosphate + Lipoyl-AMP (R07770, EC 6.3.1.20). Catalysed by lipoate---protein ligase: KPNJ2_04713.
  2-Fluorobenzoate <=> 2-Fluorocyclohexadiene-cis,cis-1,2-diol-1-carboxylate. 2-Fluorobenzoate + NADH + H+ + Oxygen <=> 2-Fluorocyclohexadiene-cis,cis-1,2-diol-1-carboxylate + NAD+ (R08100, EC 1.14.12.10). Catalysed by benzoate/toluate 1,2-dioxygenase subunit alpha: KPNJ2_02560; benzoate/toluate 1,2-dioxygenase subunit beta: KPNJ2_02561; benzoate/toluate 1,2-dioxygenase reductase component: KPNJ2_02562.
  3-Fluorobenzoate <=> 5-Fluorocyclohexadiene-cis,cis-1,2-diol-1-carboxylate. 3-Fluorobenzoate + NADH + H+ + Oxygen <=> 5-Fluorocyclohexadiene-cis,cis-1,2-diol-1-carboxylate + NAD+ (R08109, EC 1.14.12.10). Catalysed by benzoate/toluate 1,2-dioxygenase subunit alpha: KPNJ2_02560; benzoate/toluate 1,2-dioxygenase subunit beta: KPNJ2_02561; benzoate/toluate 1,2-dioxygenase reductase component: KPNJ2_02562.
  5-Fluorocyclohexadiene-cis,cis-1,2-diol-1-carboxylate <=> 4-Fluorocatechol. 5-Fluorocyclohexadiene-cis,cis-1,2-diol-1-carboxylate + NAD+ <=> 4-Fluorocatechol + NADH + CO2 + H+ (R08112, EC 1.3.1.25). Catalysed by dihydroxycyclohexadiene carboxylate dehydrogenase: KPNJ2_02563.
  4-Fluorocatechol <=> 3-Fluoro-cis,cis-muconate. 4-Fluorocatechol + Oxygen <=> 3-Fluoro-cis,cis-muconate (R08115, EC 1.13.11.1). Catalysed by catechol 1,2-dioxygenase: KPNJ2_02559.
  3-Fluoro-cis,cis-muconate <=> 4-Fluoromuconolactone (R08116, EC 5.5.1.1). Catalysed by muconate cycloisomerase: KPNJ2_02557.
  4-Fluoromuconolactone <=> 2-Maleylacetate. 4-Fluoromuconolactone + H2O <=> 2-Maleylacetate + Hydrofluoric acid (R08121, EC 3.1.1.45). Catalysed by carboxymethylenebutenolidase: KPNJ2_00787, KPNJ2_05225.
  4-Fluorobenzoate <=> 4-Fluorocyclohexadiene-cis,cis-1,2-diol-1-carboxylate. 4-Fluorobenzoate + NADH + H+ + Oxygen <=> 4-Fluorocyclohexadiene-cis,cis-1,2-diol-1-carboxylate + NAD+ (R08110, EC 1.14.12.10). Catalysed by benzoate/toluate 1,2-dioxygenase subunit alpha: KPNJ2_02560; benzoate/toluate 1,2-dioxygenase subunit beta: KPNJ2_02561; benzoate/toluate 1,2-dioxygenase reductase component: KPNJ2_02562.
  4-Fluorocyclohexadiene-cis,cis-1,2-diol-1-carboxylate <=> 4-Fluorocatechol. 4-Fluorocyclohexadiene-cis,cis-1,2-diol-1-carboxylate + NAD+ <=> 4-Fluorocatechol + NADH + CO2 + H+ (R08113, EC 1.3.1.25). Catalysed by dihydroxycyclohexadiene carboxylate dehydrogenase: KPNJ2_02563.
  Ethanol <=> Acetaldehyde. Ethanol + Ubiquinone <=> Acetaldehyde + Ubiquinol (R09479, EC 1.1.5.5). Catalysed by alcohol dehydrogenase (quinone), cytochrome c subunit: KPNJ2_02343.
  FADH2 <=> FAD. FADH2 + NAD+ <=> FAD + NADH + H+ (R09748, EC 1.5.1.36). Catalysed by flavin reductase (NADH): KPNJ2_04781.
  Reduced riboflavin <=> Riboflavin. Reduced riboflavin + NAD+ <=> Riboflavin + NADH + H+ (R09750, EC 1.5.1.36, 1.5.1.41). Catalysed by flavin reductase (NADH): KPNJ2_04781; NAD(P)H-flavin reductase: KPNJ2_05212.
  1D-chiro-Inositol <=> 1-Keto-D-chiro-inositol. 1D-chiro-Inositol + NAD+ <=> 1-Keto-D-chiro-inositol + NADH + H+ (R09951, EC 1.1.1.369). Catalysed by myo-inositol 2-dehydrogenase / D-chiro-inositol 1-dehydrogenase: KPNJ2_04128, KPNJ2_04880.
  1-Keto-D-chiro-inositol <=> 2,4,6/3,5-Pentahydroxycyclohexanone (R09952, EC 5.3.99.11). Catalysed by 2-keto-myo-inositol isomerase: KPNJ2_04893.
  Linamarin <=> Acetone cyanohydrin. Linamarin + H2O <=> Acetone cyanohydrin + beta-D-Glucose (R10040, EC 3.2.1.21). Catalysed by beta-glucosidase: KPNJ2_01757.
  Biotin sulfoxide <=> Biotin. Biotin sulfoxide + NADPH + H+ <=> Biotin + NADP+ + H2O (R10127, EC 1.-.-.-). Catalysed by biotin/methionine sulfoxide reductase: KPNJ2_00215, KPNJ2_03928.
  Propane-1,2-diol <=> Hydroxyacetone. Propane-1,2-diol + NAD+ <=> Hydroxyacetone + NADH + H+ (R10717, EC 1.1.1.6). Catalysed by glycerol dehydrogenase: KPNJ2_00709, KPNJ2_05310.
  L-Allothreonine <=> L-2-Amino-3-oxobutanoic acid. L-Allothreonine + NADP+ <=> L-2-Amino-3-oxobutanoic acid + NADPH + H+ (R10851, EC 1.1.1.381). Catalysed by 3-hydroxy acid dehydrogenase / malonic semialdehyde reductase: KPNJ2_02884.
  (S)-2-Aminobutanoate <=> 2-Oxobutanoate. (S)-2-Aminobutanoate + 2-Oxoglutarate <=> 2-Oxobutanoate + L-Glutamate (R10991, EC 2.6.1.42). Catalysed by branched-chain amino acid aminotransferase: KPNJ2_05280.
  (S)-2-Aminobutanoate <=> gamma-L-Glutamyl-L-2-aminobutyrate. ATP + L-Glutamate + (S)-2-Aminobutanoate <=> ADP + Orthophosphate + gamma-L-Glutamyl-L-2-aminobutyrate (R10993, EC 6.3.2.2). Catalysed by glutamate---cysteine ligase: KPNJ2_01249.
  gamma-L-Glutamyl-L-2-aminobutyrate <=> Ophthalmate. ATP + gamma-L-Glutamyl-L-2-aminobutyrate + Glycine <=> ADP + Orthophosphate + Ophthalmate (R10994, EC 6.3.2.3). Catalysed by glutathione synthase: KPNJ2_00883.
  (R)-Lipoate <=> Enzyme N6-(lipoyl)lysine. ATP + (R)-Lipoate + [Lipoyl-carrier protein]-L-lysine <=> Protein N6-(lipoyl)lysine + AMP + Diphosphate (R11143, EC 6.3.1.20). Catalysed by lipoate---protein ligase: KPNJ2_04713.
  Oxamate <=> Oxalate. Oxamate + H2O <=> Oxalate + Ammonia (R11617, EC 3.5.1.126). Catalysed by oxamate amidohydrolase: KPNJ2_02678.
  H. pylori KDO2-lipid IVA <=> Stearoyl-KDO2-lipid IVA. Octadecanoyl-[acyl-carrier protein] + H. pylori KDO2-lipid IVA <=> Stearoyl-KDO2-lipid IVA + Acyl-carrier protein (R12193, EC 2.3.1.-). Catalysed by Kdo2-lipid IVA lauroyltransferase/acyltransferase: KPNJ2_03449, KPNJ2_04140.
  Acyl-[acyl-carrier protein] <=> Acyl phosphate. Acyl-[acyl-carrier protein] + Orthophosphate <=> Acyl phosphate + Acyl-carrier protein (R12240, EC 2.3.1.274). Catalysed by phosphate acyltransferase: KPNJ2_03429.
  (R)-Lipoate <=> Lipoylprotein. ATP + (R)-Lipoate + Glycine cleavage system H <=> Lipoylprotein + AMP + Diphosphate (R12433, EC 6.3.1.20). Catalysed by lipoate---protein ligase: KPNJ2_04713.
  Dihydrolipoate <=> Dihydrolipoyl-AMP. ATP + Dihydrolipoate <=> Dihydrolipoyl-AMP + Diphosphate (R12434). Catalysed by lipoate---protein ligase: KPNJ2_04713.
  Daidzin <=> Daidzein. Daidzin + H2O <=> Daidzein + beta-D-Glucose (R13051, EC 3.2.1.21). Catalysed by beta-glucosidase: KPNJ2_01757.
  Acyl-[acyl-carrier protein] + Malonyl-[acyl-carrier protein] <=> 3-Oxoacyl-[acyl-carrier protein] + CO2 + Acyl-carrier protein (R02768, EC 2.3.1.179, 2.3.1.41). Catalysed by 3-oxoacyl-[acyl-carrier-protein] synthase I: KPNJ2_01594; 3-oxoacyl-[acyl-carrier-protein] synthase II: KPNJ2_02669, KPNJ2_03424.

## Other genes on the map
  KPNJ2_03826: Protein ybgT [K00424; EC 7.1.1.7]
  KPNJ2_05420: ATP synthase A chain [K02108]
  KPNJ2_05422: ATP synthase B chain [K02109]
  KPNJ2_05421: ATP synthase C chain [K02110]
  KPNJ2_05424: ATP synthase alpha chain [K02111; EC 7.1.2.2, 7.2.2.1]
  KPNJ2_05426: ATP synthase beta chain [K02112; EC 7.1.2.2, 7.2.2.1]
  KPNJ2_05423: ATP synthase delta chain [K02113]
  KPNJ2_05427: ATP synthase epsilon chain [K02114]
  KPNJ2_05425: ATP synthase gamma chain [K02115]
  KPNJ2_04253: Ubiquinol oxidase subunit C [K02299]
  KPNJ2_04254: Ubiquinol oxidase subunit D [K02300]
  KPNJ2_01105: L-fucose mutarotase [K02431; EC 5.1.3.29]
  KPNJ2_03871: Glucosamine-6-phosphate isomerase [K02564; EC 3.5.99.6]
  KPNJ2_00152: Lipopolysaccharide heptosyltransferase-1 [K02841; EC 2.4.99.23]
  KPNJ2_00153: ADP-heptose--LPS heptosyltransferase II [K02843; EC 2.4.99.24]
  KPNJ2_00146: Alpha-L-glycero-D-manno-heptose alpha-1,3-glucosyltransferase [K02844; EC 2.4.1.-]
  KPNJ2_00147: ADP-heptose--LPS heptosyltransferase III [K02849; EC 2.4.99.25]
  KPNJ2_02050: Peptidoglycan glycosyltransferase [K03587; EC 3.4.16.4]
  KPNJ2_04600: hypothetical protein [K03587; EC 3.4.16.4]
  KPNJ2_00572: Monofunctional biosynthetic peptidoglycan transglycosylase [K03814; EC 2.4.99.28]
  KPNJ2_03411: NADH dehydrogenase [K03885; EC 1.6.5.9]
  KPNJ2_04509: Peptidoglycan glycosyltransferase [K05365; EC 2.4.99.28, 3.4.16.4]
  KPNJ2_00369: hypothetical protein [K05366; EC 2.4.99.28, 3.4.16.4]
  KPNJ2_01456: Penicillin-binding protein 1C [K05367; EC 2.4.99.28]
  KPNJ2_02621: Cell elongation specific D,D-transpeptidase [K05515; EC 3.4.16.4]
  KPNJ2_03901: Cell elongation specific D,D-transpeptidase [K05515; EC 3.4.16.4]
  KPNJ2_01871: D-alanyl-D-alanine serine-type carboxypeptidase [K07258; EC 3.4.16.4]
  KPNJ2_03691: D-alanyl-D-alanine serine-type carboxypeptidase [K07258; EC 3.4.16.4]
  KPNJ2_03904: D-alanyl-D-alanine serine-type carboxypeptidase [K07258; EC 3.4.16.4]
  KPNJ2_00597: D-alanyl-meso-diaminopimelate endopeptidase [K07259; EC 3.4.16.4, 3.4.21.-]
  KPNJ2_00626: Sterol binding protein [K24843]

## Modules complete in this genome
  Valine/isoleucine biosynthesis, pyruvate => valine / 2-oxobutanoate => isoleucine (M00019)
  Serine biosynthesis, glycerate-3P => serine (M00020)
  Cysteine biosynthesis, serine => cysteine (M00021)
  Shikimate pathway, phosphoenolpyruvate + erythrose-4P => chorismate (M00022)
  Tryptophan biosynthesis, chorismate => tryptophan (M00023)
  Phenylalanine biosynthesis, chorismate => phenylpyruvate => phenylalanine (M00024)
  Tyrosine biosynthesis, chorismate => HPP => tyrosine (M00025)
  Riboflavin biosynthesis, plants and bacteria, GTP => riboflavin/FMN/FAD (M00125)
  Tetrahydrofolate biosynthesis, GTP => THF (M00126)
  Fumarate reductase, prokaryotes (M00150)
  C10-C20 isoprenoid biosynthesis, bacteria (M00364)
  Histidine biosynthesis, PRPP => histidine (M00026)
  Ornithine biosynthesis, glutamate => ornithine (M00028)
  Methionine degradation (M00035)
  Thiamine biosynthesis, prokaryotes, AIR (+ DXP/tyrosine) => TMP/TPP (M00127)
  De novo purine biosynthesis, PRPP + glutamine => IMP (M00048)
  Adenine ribonucleotide biosynthesis, IMP => ADP,ATP (M00049)
  Guanine ribonucleotide biosynthesis, IMP => GDP,GTP (M00050)
  De novo pyrimidine biosynthesis, glutamine (+ PRPP) => UMP (M00051)
  Pyrimidine ribonucleotide biosynthesis, UMP => UDP/UTP,CDP/CTP (M00052)
  Deoxyribonucleotide biosynthesis, ADP/GDP/CDP/UDP => dATP/dGTP/dCTP/dUTP (M00053)
  Methionine salvage pathway (M00034)
  beta-Oxidation, acyl-CoA synthesis (M00086)
  Polyamine biosynthesis, arginine => agmatine => putrescine => spermidine (M00133)
  GABA biosynthesis, prokaryotes, putrescine => GABA (M00136)
  KDO2-lipid A biosynthesis, Raetz pathway, LpxL-LpxM type (M00060)
  Glucuronate degradation, glucuronate => pyruvate + glyceraldehyde-3P (M00061)
  CMP-KDO biosynthesis, ribulose-5P => CMP-KDO (M00063)
  ADP-LDmanHep biosynthesis, sedoheptulose-7P => ADP-LDmanHep (M00064)
  Cytochrome bd ubiquinol oxidase (M00153)
  Cysteine biosynthesis, homocysteine + serine => cysteine (M00338)
  Histidine degradation, histidine => N-formiminoglutamate => glutamate (M00045)
  NADH:quinone oxidoreductase, prokaryotes (M00144)
  Succinate dehydrogenase, prokaryotes (M00149)
  Citrate cycle, first carbon oxidation, oxaloacetate => 2-oxoglutarate (M00010)
  Citrate cycle, second carbon oxidation, 2-oxoglutarate => oxaloacetate (M00011)
  Glyoxylate cycle (M00012)
  Glycolysis, core module involving three-carbon compounds (M00002)
  Gluconeogenesis, oxaloacetate => fructose-6P (M00003)
  Pentose phosphate pathway (Pentose phosphate cycle) (M00004)
  PRPP biosynthesis, ribose-5P => PRPP (M00005)
  Pentose phosphate pathway, oxidative phase, glucose-6P => ribulose-5P (M00006)
  Glycolysis (Embden-Meyerhof pathway), glucose => pyruvate (M00001)
  NAD biosynthesis, aspartate => quinolinate => NAD (M00115)
  Menaquinone biosynthesis, chorismate (+ polyprenyl-PP) => menaquinol (M00116)
  Ubiquinone biosynthesis, prokaryotes, chorismate (+ polyprenyl-PP) => ubiquinol (M00117)
  Glutathione biosynthesis, glutamate => glutathione (M00118)
  Pantothenate biosynthesis, valine/L-aspartate => pantothenate (M00119)
  Pentose phosphate pathway, non-oxidative phase, fructose-6P => ribose-5P (M00007)
  Entner-Doudoroff pathway, glucose-6P => glyceraldehyde-3P + pyruvate (M00008)
  Citrate cycle (TCA cycle, Krebs cycle) (M00009)
  Proline biosynthesis, glutamate => proline (M00015)
  Lysine biosynthesis, succinyl-DAP pathway, aspartate => lysine (M00016)
  Methionine biosynthesis, aspartate => homoserine => methionine (M00017)
  Threonine biosynthesis, aspartate => homoserine => threonine (M00018)
  Coenzyme A biosynthesis, pantothenate => CoA (M00120)
  Heme biosynthesis, plants and bacteria, glutamate => heme (M00121)
  Cobalamin biosynthesis, cobyrinate a,c-diamide => cobalamin (M00122)
  Biotin biosynthesis, pimeloyl-ACP/CoA => biotin (M00123)
  Pyridoxal phosphate biosynthesis, erythrose-4P => pyridoxal-P (M00124)
  C5 isoprenoid biosynthesis, non-mevalonate pathway (M00096)
  Assimilatory sulfate reduction, sulfate => H2S (M00176)
  Homoprotocatechuate degradation, homoprotocatechuate => 2-oxohept-3-enedioate (M00533)
  Trans-cinnamate degradation, trans-cinnamate => acetyl-CoA (M00545)
  UDP-Glc biosynthesis, Glc => UDP-Glc (M00549)
  Ascorbate degradation, ascorbate => D-xylulose-5P (M00550)
  Galactonate degradation, De Ley-Doudoroff pathway, galactonate => glycerate-3P (M00552)
  Betaine biosynthesis, choline => betaine (M00555)
  Glycine cleavage system (M00621)
  Galactose degradation, Leloir pathway, galactose => alpha-D-glucose-1P (M00632)
  Und-P-alpha-L-Ara4N biosynthesis, UDP-Glc => UDP-L-Ara4FN => Und-P-alpha-L-Ara4N (M00761)
  Cytochrome o ubiquinol oxidase (M00417)
  Assimilatory nitrate reduction, nitrate => ammonia (M00531)
  UDP-Gal biosynthesis, Gal => UDP-Gal (M00554)
  Dissimilatory nitrate reduction, nitrate => ammonia (M00530)
  Benzoate degradation, benzoate => catechol / methylbenzoate => methylcatechol (M00551)
  Catechol ortho-cleavage, catechol => 3-oxoadipate (M00568)
  Isoleucine biosynthesis, threonine => 2-oxobutanoate => isoleucine (M00570)
  Pimeloyl-ACP biosynthesis, BioC-BioH pathway, malonyl-ACP => pimeloyl-ACP (M00572)
  Galacturonate degradation, bacteria, galacturonate => pyruvate + glyceraldehyde-3P (M00631)
  F-type ATPase, prokaryotes and chloroplasts (M00157)
  Phosphate acetyltransferase-acetate kinase pathway, acetyl-CoA => acetate (M00579)
  Leucine biosynthesis, 2-oxoisovalerate => 2-oxoisocaproate (M00432)
  Fatty acid biosynthesis, initiation (M00082)
  Fatty acid biosynthesis, elongation (M00083)
  CAM (Crassulacean acid metabolism), dark (M00168)
  Pyruvate oxidation, pyruvate => acetyl-CoA (M00307)
  beta-Oxidation (M00087)
  Phosphatidylethanolamine (PE) biosynthesis, PA => PS => PE (M00093)
  Arginine biosynthesis, ornithine => arginine (M00844)
  Siroheme biosynthesis, glutamyl-tRNA => siroheme (M00846)
  Glycogen degradation, glycogen => glucose-6P (M00855)
  dTDP-L-Rha biosynthesis, Glc-1P => dTDP-L-Rha (M00793)
  Glycogen biosynthesis, glucose-1P => glycogen/starch (M00854)
  Arginine succinyltransferase pathway, arginine => glutamate (M00879)
  Lipoic acid biosynthesis, plants and bacteria, octanoyl-ACP => dihydrolipoyl-E2/H (M00881)
  Molybdenum cofactor biosynthesis, GTP => molybdenum cofactor (M00880)
  Phenylacetate degradation, phenylaxetate => acetyl-CoA/succinyl-CoA (M00878)
  Pyrimidine deoxyribonucleotide biosynthesis, UDP => dTTP (M00938)
  Pyrimidine degradation, uracil => 3-hydroxypropanoate (M00939)
  Proline degradation, proline => glutamate (M00970)
  Lysine degradation, bacteria, L-lysine => succinate (M00956)
  UDP-GlcNAc biosynthesis, prokaryotes, Fru-6P => UDP-GlcNAc (M00909)
  Thiamine salvage pathway, HMP/HET => TMP (M00899)
  Ubiquinone biosynthesis, O2-independent, prokaryotes, chorismate (+ polyprenyl-PP) => ubiquinol (M00989)
  UDP-MurNAc biosynthesis, Fru-6P => UDP-MurNAc (M00995)
  PreQ1 biosynthesis, GTP => 7-Aminomethyl-7-deazaguanine (M00988)
  UDP-GlcA/GalA biosynthesis, UDP-Glc => UDP-GlcA => UDP-GalA (M00999)
  UDP-ManNAcA biosynthesis, UDP-GlcNAc => UDP-ManNAcA (M01014)
  UDP-Galf biosynthesis, UDP-Glc => UDP-Galf (M01004)
  dTDP-D-Fuc4NAc biosynthesis, Glc-1P => dTDP-D-Fuc4NAc (M01025)
